One subsystem of KBase model GCF_000010125.1, a genome-scale metabolic model of Staphylococcus saprophyticus subsp. saprophyticus ATCC 15305 = NCTC 7292: 8 reactions and 6 genes.
The model file names no subsystems; reactions are grouped by the subsystem or pathway that their identifiers have in BiGG, VMH, KEGG or MetaCyc, so a group may be only a fragment of its pathway.

1. acetyl-CoA:3-methyl-2-oxobutanoate C-acetyltransferase (thioester-hydrolysing, carboxymethyl-forming), EC 2.3.3.13, 4.1.3.12
   H2O + Acetyl-CoA + 3-Methyl-2-oxobutanoate -> CoA + H+ + 2-Isopropylmalate  (cytosol)
   Genes: SSP_RS04085

2. 2-Isopropylmalate hydro-lyase, EC 4.2.1.33
   2-Isopropylmalate <-> H2O + 2-Isopropylmaleate  (cytosol)
   Genes: leuD [SSP_RS04070] or leuC [SSP_RS04075] or (leuD [SSP_RS04070] and leuC [SSP_RS04075])

3. 3-Isopropylmalate hydro-lyase, EC 4.2.1.33
   3-Isopropylmalate <-> H2O + 2-Isopropylmaleate  (cytosol)
   Genes: leuD [SSP_RS04070] or leuC [SSP_RS04075] or (leuD [SSP_RS04070] and leuC [SSP_RS04075])

4. (S)-2-Aceto-2-hydroxybutanoate:NADP+ oxidoreductase (isomerizing), EC 1.1.1.86, 5.4.99.3
   2-Aceto-2-hydroxybutanoate <-> (R)-3-Hydroxy-3-methyl-2-oxopentanoate  (cytosol)
   Genes: ilvC [SSP_RS04090]

5. (R)-2,3-Dihydroxy-3-methylpentanoate:NADP+ oxidoreductase (isomerizing), EC 1.1.1.86
   NADP + 2,3-Dihydroxy-3-methylvalerate <-> NADPH + H+ + (R)-3-Hydroxy-3-methyl-2-oxopentanoate  (cytosol)
   Genes: ilvC [SSP_RS04090]

6. 3-Isopropylmalate:NAD+ oxidoreductase, EC 1.1.1.85
   NAD + 3-Isopropylmalate <-> NADH + H+ + 2-isopropyl-3-oxosuccinate  (cytosol)
   Genes: leuB [SSP_RS04080]

7. (R)-2,3-Dihydroxy-3-methylpentanoate hydro-lyase, EC 4.2.1.9
   2,3-Dihydroxy-3-methylvalerate -> H2O + 3MOP  (cytosol)
   Genes: ilvD [SSP_RS04105] and ilvD [SSP_RS11560]

8. (R)-2,3-Dihydroxy-3-methylbutanoate:NADP+ oxidoreductase (isomerizing), EC 1.1.1.86
   NADP + 2,3-Dihydroxy-isovalerate <-> NADPH + H+ + 2-Oxo-3-hydroxyisovalerate  (cytosol)
   Genes: ilvC [SSP_RS04090]

Subsystem: Valine, leucine and isoleucine biosynthesis